A KEGG organism pathway
Organism: Enterobacter sp. Crenshaw (Prokaryotes > Bacteria > Enterobacteria > Enterobacter)
Projected from a reference pathway through KEGG orthologs, so not all of it need apply to this organism.
Only part of this genome's gene assignments is listed here.

Reaction sequence 1 (genes listed for only part of it):
(1) Phosphoenolpyruvate + D-Erythrose 4-phosphate => 2-Dehydro-3-deoxy-D-arabino-heptonate 7-phosphate. Phosphoenolpyruvate + D-Erythrose 4-phosphate + H2O <=> 2-Dehydro-3-deoxy-D-arabino-heptonate 7-phosphate + Orthophosphate (R01826, EC 2.5.1.54). Catalysed by 3-deoxy-7-phosphoheptulonate synthase: aroG (NWV12_06205), aroH (NWV12_09060), aroF (NWV12_16745).
(2) 2-Dehydro-3-deoxy-D-arabino-heptonate 7-phosphate => 3-Dehydroquinate. 2-Dehydro-3-deoxy-D-arabino-heptonate 7-phosphate <=> 3-Dehydroquinate + Orthophosphate (R03083, EC 4.2.3.4). Catalysed by 3-dehydroquinate synthase: aroB (NWV12_20350).
(3) 3-Dehydroquinate <=> 3-Dehydroshikimate. 3-Dehydroquinate <=> 3-Dehydroshikimate + H2O (R03084, EC 4.2.1.10). Catalysed by 3-dehydroquinate dehydratase II: aroQ (NWV12_19820).
(4) 3-Dehydroshikimate <=> Shikimate. Reaction R02413.
(5) Shikimate => Shikimate 3-phosphate. ATP + Shikimate <=> ADP + Shikimate 3-phosphate (R02412, EC 2.7.1.71). Catalysed by shikimate kinase: aroL (NWV12_04465), aroK (NWV12_20355).
(6) Shikimate 3-phosphate <=> 5-O-(1-Carboxyvinyl)-3-phosphoshikimate. Phosphoenolpyruvate + Shikimate 3-phosphate <=> Orthophosphate + 5-O-(1-Carboxyvinyl)-3-phosphoshikimate (R03460, EC 2.5.1.19). Catalysed by 3-phosphoshikimate 1-carboxyvinyltransferase: aroA (NWV12_07145).
(7) 5-O-(1-Carboxyvinyl)-3-phosphoshikimate => Chorismate. 5-O-(1-Carboxyvinyl)-3-phosphoshikimate <=> Chorismate + Orthophosphate (R01714, EC 4.2.3.5). Catalysed by chorismate synthase: aroC (NWV12_15575).

Reaction sequence 2 (genes listed for only part of it):
(1) Chorismate => Anthranilate. Chorismate + Ammonia <=> Anthranilate + Pyruvate + H2O (R00985, EC 4.1.3.27). Catalysed by anthranilate synthase/phosphoribosyltransferase: trpD (NWV12_12360). Alternatively: Chorismate + L-Glutamine <=> Anthranilate + Pyruvate + L-Glutamate (R00986, EC 4.1.3.27). Catalysed by anthranilate synthase/phosphoribosyltransferase: trpD.
(2) Anthranilate <=> N-(5-Phospho-D-ribosyl)anthranilate. N-(5-Phospho-D-ribosyl)anthranilate + Diphosphate <=> Anthranilate + 5-Phospho-alpha-D-ribose 1-diphosphate (R01073, EC 2.4.2.18). Catalysed by anthranilate synthase/phosphoribosyltransferase: trpD.
(3) N-(5-Phospho-D-ribosyl)anthranilate <=> 1-(2-Carboxyphenylamino)-1-deoxy-D-ribulose 5-phosphate. Reaction R03509.
(4) 1-(2-Carboxyphenylamino)-1-deoxy-D-ribulose 5-phosphate <=> Indoleglycerol phosphate. Reaction R03508.
(5) Indoleglycerol phosphate <=> L-Tryptophan. L-Serine + Indoleglycerol phosphate <=> L-Tryptophan + D-Glyceraldehyde 3-phosphate + H2O (R02722, EC 4.2.1.20). Catalysed by tryptophan synthase alpha chain: trpA (NWV12_12375); tryptophan synthase beta chain: trpB (NWV12_12370).

Reaction sequence 3:
(1) Chorismate <=> Prephenate (R01715, EC 5.4.99.5). Catalysed by chorismate mutase / prephenate dehydratase: pheA (NWV12_16730); chorismate mutase / prephenate dehydrogenase: tyrA (NWV12_16740).
(2) Prephenate => Phenylpyruvate. Prephenate <=> Phenylpyruvate + H2O + CO2 (R01373, EC 4.2.1.51). Catalysed by chorismate mutase / prephenate dehydratase: pheA.
(3) Phenylpyruvate <=> L-Phenylalanine. L-Phenylalanine + 2-Oxoglutarate <=> Phenylpyruvate + L-Glutamate (R00694, EC 2.6.1.1, 2.6.1.57, 2.6.1.9). Catalysed by aspartate aminotransferase: aspC (NWV12_07240); histidinol-phosphate aminotransferase: hisC (NWV12_14365); aromatic-amino-acid transaminase: tyrB (NWV12_01500).

Reaction sequence 4:
(1) Chorismate <=> Prephenate. Reaction R01715 (pheA, tyrA), as in step 1 of reaction sequence 3.
(2) Prephenate <=> 3-(4-Hydroxyphenyl)pyruvate. Prephenate + NAD+ <=> 3-(4-Hydroxyphenyl)pyruvate + CO2 + NADH + H+ (R01728, EC 1.3.1.12). Catalysed by chorismate mutase / prephenate dehydrogenase: tyrA.
(3) 3-(4-Hydroxyphenyl)pyruvate <=> L-Tyrosine. L-Tyrosine + 2-Oxoglutarate <=> 3-(4-Hydroxyphenyl)pyruvate + L-Glutamate (R00734, EC 2.6.1.1, 2.6.1.57, 2.6.1.9). Catalysed by aspartate aminotransferase: aspC; histidinol-phosphate aminotransferase: hisC; aromatic-amino-acid transaminase: tyrB.

Further reactions:
- Prephenate => L-Arogenate. Oxaloacetate + L-Arogenate <=> L-Aspartate + Prephenate (R01731, EC 2.6.1.57). Catalysed by aromatic-amino-acid transaminase: tyrB.
- L-Arogenate => L-Phenylalanine. L-Arogenate <=> L-Phenylalanine + H2O + CO2 (R00691, EC 4.2.1.51). Catalysed by chorismate mutase / prephenate dehydratase: pheA.
- Indoleglycerol phosphate <=> Indole. Indoleglycerol phosphate <=> Indole + D-Glyceraldehyde 3-phosphate (R02340, EC 4.2.1.20). Catalysed by tryptophan synthase alpha chain: trpA; tryptophan synthase beta chain: trpB.
- Indole => L-Tryptophan. L-Serine + Indole <=> L-Tryptophan + H2O (R00674, EC 4.2.1.20). Catalysed by tryptophan synthase alpha chain: trpA; tryptophan synthase beta chain: trpB.

The pathway described above: Phenylalanine, tyrosine and tryptophan biosynthesis - Enterobacter sp. Crenshaw
KEGG pathway entc00400
Class: Metabolism > Amino acid metabolism

Modules complete in this genome:
- Shikimate pathway, phosphoenolpyruvate + erythrose-4P => chorismate (M00022)
- Tryptophan biosynthesis, chorismate => tryptophan (M00023)
- Phenylalanine biosynthesis, chorismate => phenylpyruvate => phenylalanine (M00024)
- Tyrosine biosynthesis, chorismate => HPP => tyrosine (M00025)
